Gut microbiome atlas model msp_0071: D-Alanine metabolism
Organism: Roseburia hominis (metagenomic species pangenome msp_0071)
3 reactions.
The model file names no subsystems; reactions are grouped by the subsystem or pathway that their identifiers have in BiGG, VMH, KEGG or MetaCyc, so a group may be only a fragment of its pathway.

1. L-Alanine racemase (rxn00283), EC 5.1.1.1
   L-Alanine <-> D-Alanine  (cytosol)

2. D-AlanineD-Alanine ligase (ADP-forming) (rxn00851), EC 6.3.2.4
   ATP + 2 D-Alanine -> ADP + Phosphate + H+ + Ala-Ala  (cytosol)

3. D-Alanine:poly(ribitol phosphate) ligase (AMP-forming) (rxn06227), EC 6.1.1.13
   ATP + D-Alanine + (Ribitol phosphate)n <-> PPi + AMP + O-D-Alanyl-poly(ribitol phosphate)  (cytosol)